De Novo Triacylglycerol Biosynthesis TG(18:0/24:0/20:5(5Z,8Z,11Z,14Z,17Z)) (SMP0018392, PW019267)

Organism: Homo sapiens
Category: Metabolic

Summary
A triglyceride (TG, triacylglycerol, TAG, or triacylglyceride) is an ester derived from glycerol and three fatty acids. Triglycerides are the main constituents of body fat in humans and other animals, as well as vegetable fat. They are also present in the blood to enable the bidirectional transference of adipose fat and blood glucose from the liver, and are a major component of human skin oils. (Wikipedia) De novo biosynthesis of triglycerides is also known as the phosphatidic acid pathway, and it is mainly associated with the liver and adipose tissue. All membrane-localized enzymes are coloured dark green in the image. First, dihydroxyacetone phosphate (or glycerone phosphate) from glycolysis is used by the cytosolic enzyme glycerol-3-phosphate dehydrogenase [NAD(+)] to synthesize sn-glycerol 3-phosphate. Second, the mitochondrial outer membrane enzyme glycerol-3-phosphate acyltransferase esterifies an acyl-group to the sn-1 position of sn-glycerol 3-phosphate to form 1-acyl-sn-glycerol 3-phosphate (lysophosphatidic acid or LPA). The next three steps are localized to the endoplasmic reticulum membrane. The enzyme 1-acyl-sn-glycerol-3-phosphate acyltransferase converts LPA into phosphatidic acid (1,2-diacyl-sn-glycerol 3-phosphate) by esterifying an acyl-group to the sn-2 position of the glycerol backbone. Next, magnesium-dependent phosphatidate phosphatase catalyzes the conversion of phosphatidic acid into diacylglycerol. Last, the enzyme diacylglycerol O-acyltransferase synthesizes triacylglycerol from diacylglycerol and a fatty acyl-CoA.

Proteins
Glycerol-3-phosphate acyltransferase 1, mitochondrial (GPAM, Q9HCL2); Glycerol-3-phosphate dehydrogenase [NAD(+)], cytoplasmic (GPD1, P21695); 1-acyl-sn-glycerol-3-phosphate acyltransferase alpha (AGPAT1, Q99943); Diacylglycerol O-acyltransferase 1 (DGAT1, O75907); Phosphatidate phosphatase LPIN1 (LPIN1, Q14693)

Metabolites
Coenzyme A; DG(18:0/24:0/0:0); Dihydroxyacetone phosphate; Eicosapentaenoyl-CoA; Glycerol 3-phosphate; Hydrogen Ion; LPA(18:0/0:0); NAD; NADH; PA(18:0/24:0); Phosphate; Stearoyl-CoA; TG(18:0/24:0/20:5(5Z,8Z,11Z,14Z,17Z)); Tetracosanoyl-CoA; Water

Reactions
1. NADH + Dihydroxyacetone phosphate + Hydrogen Ion => NAD + Glycerol 3-phosphate; enzyme: Glycerol-3-phosphate dehydrogenase [NAD(+)], cytoplasmic (GPD1)
2. Stearoyl-CoA + Glycerol 3-phosphate => Coenzyme A + LPA(18:0/0:0); enzyme: Glycerol-3-phosphate acyltransferase 1, mitochondrial (GPAM)
3. Tetracosanoyl-CoA + LPA(18:0/0:0) => Coenzyme A + PA(18:0/24:0); enzyme: 1-acyl-sn-glycerol-3-phosphate acyltransferase alpha (AGPAT1)
4. Water + PA(18:0/24:0) => DG(18:0/24:0/0:0) + Phosphate; enzyme: Phosphatidate phosphatase LPIN1 (LPIN1)
5. Eicosapentaenoyl-CoA + DG(18:0/24:0/0:0) => TG(18:0/24:0/20:5(5Z,8Z,11Z,14Z,17Z)) + Coenzyme A; enzyme: Diacylglycerol O-acyltransferase 1 (DGAT1)

Linked pathways
Glycolysis via Dihydroxyacetone phosphate

References
PMID 18238778, PMID 21873652, PMID 16214399, PMID 8944226, PMID 24549054, PMID 7772607, PMID 14702039, PMID 17974005